SRR9274765.asm1 (Gibbons-Lab/2021_microbiome_course_data): Purine and Pyrimidine Biosynthesis
Organism: an organism or community that the file does not name
28 reactions and 33 genes.
The model file names no subsystems; reactions are grouped by the subsystem or pathway that their identifiers have in BiGG, VMH, KEGG or MetaCyc, so a group may be only a fragment of its pathway.

reaction | equation | compartment | EC | gene rule | PMID
ADSS: Adenylosuccinate synthase | L-Aspartate + GTP + IMP -> N6-(1,2-Dicarboxyethyl)-AMP + GDP + 2 H+ + Phosphate | cytosol | 6.3.4.4 | k141_149_6 | -
ADSL1r: Adenylsuccinate lyase | N6-(1,2-Dicarboxyethyl)-AMP <-> AMP + Fumarate | cytosol | 4.3.2.2 | k141_149_163 | -
ADSL2r: Adenylosuccinate lyase | (S)-2-[5-Amino-1-(5-phospho-D-ribosyl)imidazole-4-carboxamido]succinate <-> 5-Amino-1-(5-Phospho-D-ribosyl)imidazole-4-carboxamide + Fumarate | cytosol | 4.3.2.2 | k141_149_163 | -
AICART: Phosphoribosylaminoimidazolecarboxamide formyltransferase | 10-Formyltetrahydrofolate + 5-Amino-1-(5-Phospho-D-ribosyl)imidazole-4-carboxamide <-> 5-Formamido-1-(5-phospho-D-ribosyl)imidazole-4-carboxamide + 5,6,7,8-Tetrahydrofolate | cytosol | 2.1.2.3 | k141_36_4 or k141_98_4 | -
IMPC: IMP cyclohydrolase | H2O + IMP <-> 5-Formamido-1-(5-phospho-D-ribosyl)imidazole-4-carboxamide | cytosol | 2.1.2.3, 3.5.4.10 | k141_36_4 or k141_98_4 | -
GARFT: Phosphoribosylglycinamide formyltransferase | 10-Formyltetrahydrofolate + N1-(5-Phospho-D-ribosyl)glycinamide <-> N2-Formyl-N1-(5-phospho-D-ribosyl)glycinamide + H+ + 5,6,7,8-Tetrahydrofolate | cytosol | 2.1.2.2 | k141_133_7 or k141_143_144 or k141_143_191 or k141_15_42 | -
PRFGS: Phosphoribosylformylglycinamidine synthase | ATP + N2-Formyl-N1-(5-phospho-D-ribosyl)glycinamide + L-Glutamine + H2O -> ADP + 2-(Formamido)-N1-(5-phospho-D-ribosyl)acetamidine + L-Glutamate + 2 H+ + Phosphate | cytosol | 6.3.5.3 | k141_11_17 | -
PRAIS: Phosphoribosylaminoimidazole synthase | ATP + 2-(Formamido)-N1-(5-phospho-D-ribosyl)acetamidine -> ADP + 5-amino-1-(5-phospho-D-ribosyl)imidazole + H+ + Phosphate | cytosol | 6.3.3.1 | k141_143_191 | -
AIRC2: Phosphoribosylaminoimidazole carboxylase | 5-amino-1-(5-phospho-D-ribosyl)imidazole + ATP + Bicarbonate -> 5-phosphoribosyl-5-carboxyaminoimidazole + ADP + H+ + Phosphate | cytosol | 6.3.4.18 | k141_15_42 or k141_182_15 | -
AIRC3: Phosphoribosylaminoimidazole carboxylase (mutase rxn) | 5-amino-1-(5-phospho-D-ribosyl)imidazole-4-carboxylate <-> 5-phosphoribosyl-5-carboxyaminoimidazole | cytosol | 5.4.99.18 | k141_182_15 | -
DHORDfum: Fumarate dependent DHORD | (S)-Dihydroorotate + Fumarate -> Orotate + Succinate | cytosol | 1.3.98.1 | k141_113_4 or k141_133_25 | -
ORPT: Orotate phosphoribosyltransferase | Orotidine 5'-phosphate + Diphosphate <-> Orotate + 5-Phospho-alpha-D-ribose 1-diphosphate | cytosol | 2.4.2.10 | k141_143_19 | -
GLUPRT: Glutamine phosphoribosyldiphosphate amidotransferase | L-Glutamine + H2O + 5-Phospho-alpha-D-ribose 1-diphosphate -> L-Glutamate + Diphosphate + 5-Phospho-beta-D-ribosylamine | cytosol | 2.4.2.14 | k141_128_24 or k141_163_7 | -
PRAGSr: Phosphoribosylglycinamide synthase | ATP + Glycine + 5-Phospho-beta-D-ribosylamine <-> ADP + N1-(5-Phospho-D-ribosyl)glycinamide + H+ + Phosphate | cytosol | 6.3.4.13 | k141_143_191 | -
GART: GAR transformylase-T | ATP + Formate + N1-(5-Phospho-D-ribosyl)glycinamide -> ADP + N2-Formyl-N1-(5-phospho-D-ribosyl)glycinamide + H+ + Phosphate | cytosol | 2.1.2.- | k141_143_144 or k141_15_42 | -
ASPCT: Aspartate carbamoyltransferase | L-Aspartate + Carbamoyl phosphate -> N-Carbamoyl-L-aspartate + H+ + Phosphate | cytosol | 2.1.3.2 | k141_113_35 or k141_128_26 or (k141_113_35 and k141_160_10) | -
DHORTS: Dihydroorotase | (S)-Dihydroorotate + H2O <-> N-Carbamoyl-L-aspartate + H+ | cytosol | 3.5.2.3 | k141_128_26 or k141_160_10 or k141_70_23 | -
CTPS2: CTP synthase (glutamine) | ATP + L-Glutamine + H2O + UTP -> ADP + CTP + L-Glutamate + 2 H+ + Phosphate | cytosol | 6.3.4.2 | k141_113_51 | -
DHORD2: Dihydoorotic acid dehydrogenase (quinone8) | (S)-Dihydroorotate + Ubiquinone-8 -> Orotate + Ubiquinol-8 | cytosol | - | k141_113_5 or (k141_113_4 and k141_113_5) | -
DHORD5: Dihydroorotic acid (menaquinone-8) | (S)-Dihydroorotate + Menaquinone 8 -> Menaquinol 8 + Orotate | cytosol | - | k141_113_4 and k141_113_5 | -
DHORDi: Dihydoorotic acid dehydrogenase  irreversible | (S)-Dihydroorotate + O2 -> Hydrogen peroxide + Orotate | cytosol | 1.3.99.11 | k141_113_4 and k141_113_5 | -
IMPD: IMP dehydrogenase | H2O + IMP + Nicotinamide adenine dinucleotide -> H+ + Nicotinamide adenine dinucleotide - reduced + Xanthosine 5'-phosphate | cytosol | 1.1.1.205 | k141_125_10 or k141_176_2 | -
GMPS: GMP synthase | ATP + Ammonium + Xanthosine 5'-phosphate -> AMP + GMP + 2 H+ + Diphosphate | cytosol | 6.3.5.2 | k141_144_47 or k141_144_48 | -
GK2: Guanylate kinase  GMPdATP | DATP + GMP <-> DADP + GDP | cytosol | 2.7.4.8 | k141_149_144 | -
GMPS2: GMP synthase | ATP + L-Glutamine + H2O + Xanthosine 5'-phosphate -> AMP + L-Glutamate + GMP + 2 H+ + Diphosphate | cytosol | 6.3.5.2 | k141_144_47 or k141_144_48 or k141_180_115 | -
OMPDC: Orotidine-5'-phosphate decarboxylase | H+ + Orotidine 5'-phosphate -> CO2 + UMP | cytosol | 4.1.1.23 | k141_11_34 | -
PRASCSi: Phosphoribosylaminoimidazolesuccinocarboxamide synthase | 5-amino-1-(5-phospho-D-ribosyl)imidazole-4-carboxylate + L-Aspartate + ATP -> (S)-2-[5-Amino-1-(5-phospho-D-ribosyl)imidazole-4-carboxamido]succinate + ADP + H+ + Phosphate | cytosol | 6.3.2.6 | k141_81_9 | -
YUMPS: YUMP synthetase | Alpha-D-Ribose 5-phosphate + Uracil <-> H2O + Pseudouridine 5 phosphate | cytosol | - | k141_107_8 or k141_81_6 or (k141_137_11 and k141_149_162) | -

Genes: k141_149_163, k141_149_6, k141_36_4, k141_98_4, k141_15_42, k141_182_15, k141_113_35, k141_128_26, k141_160_10, k141_113_51, k141_113_5, k141_113_4, k141_133_25, k141_70_23, k141_133_7, k141_143_144, k141_143_191, k141_149_144, k141_128_24, k141_163_7, k141_144_47, k141_144_48, k141_180_115, k141_125_10, k141_176_2, k141_11_34, k141_143_19, k141_81_9, k141_11_17, k141_107_8, k141_81_6, k141_137_11, k141_149_162